Cardiolipin Biosynthesis CL(22:5(7Z,10Z,13Z,16Z,19Z)/18:4(6Z,9Z,12Z,15Z)/22:6(4Z,7Z,10Z,13Z,16Z,19Z)/18:4(6Z,9Z,12Z,15Z)) (SMP0327534)

Organism: Mus musculus
Category: Metabolite Pathway / Metabolic

Summary
Cardiolipin (CL) is an important component of the inner mitochondrial membrane where it constitutes about 20% of the total lipid composition. It is essential for the optimal function of numerous enzymes that are involved in mitochondrial energy metabolism (Wikipedia). Cardiolipin biosynthesis occurs mainly in the mitochondria, but there also exists an alternative synthesis route for CDP-diacylglycerol that takes place in the endoplasmic reticulum. This second route may supplement this pathway. All membrane-localized enzymes are coloured dark green in the image. First, dihydroxyacetone phosphate (or glycerone phosphate) from glycolysis is used by the cytosolic enzyme glycerol-3-phosphate dehydrogenase [NAD(+)] to synthesize sn-glycerol 3-phosphate. Second, the mitochondrial outer membrane enzyme glycerol-3-phosphate acyltransferase esterifies an acyl-group to the sn-1 position of sn-glycerol 3-phosphate to form 1-acyl-sn-glycerol 3-phosphate (lysophosphatidic acid or LPA). Third, the enzyme 1-acyl-sn-glycerol-3-phosphate acyltransferase converts LPA into phosphatidic acid (PA or 1,2-diacyl-sn-glycerol 3-phosphate) by esterifying an acyl-group to the sn-2 position of the glycerol backbone. PA is then transferred to the inner mitochondrial membrane to continue cardiolipin synthesis. Fourth, magnesium-dependent phosphatidate cytidylyltransferase catalyzes the conversion of PA into CDP-diacylglycerol. Fifth, CDP-diacylglycerol--glycerol-3-phosphate 3-phosphatidyltransferase synthesizes phosphatidylglycerophosphate (PGP). Sixth, phosphatidylglycerophosphatase and protein-tyrosine phosphatase dephosphorylates PGP to form phosphatidylglycerol (PG). Last, cardiolipin synthase catalyzes the synthesis of cardiolipin by transferring a phosphatidyl group from a second CDP-diacylglycerol to PG. It requires a divalent metal cation cofactor.

References
PMID 3027100, PMID 3755721, PMID 3015943, PMID 1721057, PMID 16682971, PMID 16141072